A KEGG organism pathway
Organism: Listeria monocytogenes J0161 (Prokaryotes > Bacteria > Bacilli > Listeria)
The steps and any description are KEGG's general ones. This genome's genes are matched to them by orthology.

## Reactions
- L-Tyrosine <=> 3-(4-Hydroxyphenyl)pyruvate. L-Tyrosine + 2-Oxoglutarate <=> 3-(4-Hydroxyphenyl)pyruvate + L-Glutamate (R00734, EC 2.6.1.1, 2.6.1.9). Catalysed by aspartate aminotransferase: LMOG_01344; histidinol-phosphate aminotransferase: LMOG_01316.
- Succinate semialdehyde => Succinate. Succinate semialdehyde + NAD+ + H2O <=> Succinate + NADH + H+ (R00713, EC 1.2.1.16). Catalysed by succinate-semialdehyde dehydrogenase / glutarate-semialdehyde dehydrogenase: LMOG_00815.
- Succinate semialdehyde => Succinate. Succinate semialdehyde + NADP+ + H2O <=> Succinate + NADPH + H+ (R00714, EC 1.2.1.16, 1.2.1.79). Catalysed by succinate-semialdehyde dehydrogenase / glutarate-semialdehyde dehydrogenase: LMOG_00815.
- 3,4-Dihydroxyphenylethyleneglycol <=> 3,4-Dihydroxymandelaldehyde. 3,4-Dihydroxyphenylethyleneglycol + NAD+ <=> 3,4-Dihydroxymandelaldehyde + NADH + H+ (R04880, EC 1.1.1.1). Catalysed by acetaldehyde dehydrogenase / alcohol dehydrogenase: LMOG_00053.

This pathway is Tyrosine metabolism - Listeria monocytogenes J0161.
KEGG pathway lmj00350
Class: Metabolism > Amino acid metabolism
